One subsystem of EMBL GEMs Anaerovorax odorimutans DSM 5092, a genome-scale metabolic model of Anaerovorax odorimutans DSM 5092: 3 reactions and 1 gene.
The model file names no subsystems; reactions are grouped by the subsystem or pathway that their identifiers have in BiGG, VMH, KEGG or MetaCyc, so a group may be only a fragment of its pathway.

1. Benzoylsuccinyl-CoA thiolase
   Coenzyme A + 4 H+ + O-Succinylbenzoyl-CoA ⇌ Succinyl-CoA + Benzoyl-CoA  (cytosol)

2. Succinyl:benzoate CoA transferase
   4 H+ + Succinyl-CoA + Benzoate ⇌ Succinate + Benzoyl-CoA  (cytosol)
   Genes: WP_027398164.1

3. Succinyl:4-hydroxybenzoate CoA transferase
   4-Hydroxybenzoate + Succinyl-CoA ⇌ Succinate + 4 hydroxybenoyl CoA  (cytosol)
   Genes: WP_027398164.1

Subsystem: Aromatic Compound degradation